D-sorbitol degradation I in an organism or community that the file does not name
Subsystem of DF (cumbof/muODE), a genome-scale metabolic model of an organism or community that the file does not name. It holds 3 reactions and 1 gene.

- ATP + D-Fructose -> H+ + ADP + D-fructose-6-phosphate in the cytosol. ATP:D-fructose 6-phosphotransferase (EC 2.7.1.1, 2.7.1.2), encoded by CP102279_1_1809. KEGG R00760; MetaNetX MNXR106668.
- ATP + D-Fructose -> H+ + ADP + 6-O-phosphonato-beta-D-fructofuranose in the cytosol. ATP:D-fructose 6-phosphotransferase (EC 2.7.1.1, 2.7.1.2), encoded by CP102279_1_1809.
- ATP + FRUCTOSE -> H+ + ADP + 6-O-phosphonato-beta-D-fructofuranose in the cytosol. ATP:D-fructose 6-phosphotransferase (EC 2.7.1.1, 2.7.1.2), encoded by CP102279_1_1809.